Steroid biosynthesis in an organism or community that the file does not name
Subsystem of tarmodelcandida (hongzhonglu/AlphaGEM), a genome-scale metabolic model of an organism or community that the file does not name. It holds 42 reactions and 17 genes.

1. acyl-CoA:sterol acyltransferase (oleoyl-CoA:episterol), ER membrane, EC 2.3.1.26
   oleoyl-CoA + episterol ⇌ CoA + episteryl oleate  (erm)
   Genes: Q59Z52
   Evidence: PMID 10672016

2. acyl-CoA:sterol acyltransferase (oleoyl-CoA:ergosterol), ER membrane, EC 2.3.1.26
   oleoyl-CoA + ergosterol → CoA + ergosteryl oleate  (erm)
   Genes: Q59Z52
   Evidence: PMID 10672016
   Note: rxnDirection curated (PR #227)

3. acyl-CoA:sterol acyltransferase (oleoyl-CoA:fecosterol), ER membrane, EC 2.3.1.26
   oleoyl-CoA + fecosterol ⇌ CoA + fecosteryl oleate  (erm)
   Genes: Q59Z52
   Evidence: PMID 10672016

4. acyl-CoA:sterol acyltransferase (oleoyl-CoA:lanosterol), ER membrane, EC 2.3.1.26
   oleoyl-CoA + lanosterol → CoA + lanosteryl oleate  (erm)
   Genes: Q59Z52
   Evidence: PMID 10672016
   Note: rxnDirection curated (PR #227)

5. acyl-CoA:sterol acyltransferase (oleoyl-CoA:zymosterol), ER membrane, EC 2.3.1.26
   oleoyl-CoA + zymosterol ⇌ CoA + zymosteryl oleate  (erm)
   Genes: Q59Z52
   Evidence: PMID 10672016

6. acyl-CoA:sterol acyltransferase (palmitoleoyl-CoA:episterol), ER membrane, EC 2.3.1.26
   palmitoleoyl-CoA(4-) + episterol ⇌ CoA + episteryl palmitoleate  (erm)
   Genes: Q59Z52
   Evidence: PMID 10672016

7. acyl-CoA:sterol acyltransferase (palmitoleoyl-CoA:ergosterol), ER membrane, EC 2.3.1.26
   palmitoleoyl-CoA(4-) + ergosterol ⇌ CoA + ergosteryl palmitoleate  (erm)
   Genes: Q59Z52
   Evidence: PMID 10672016

8. acyl-CoA:sterol acyltransferase (palmitoleoyl-CoA:fecosterol), ER membrane, EC 2.3.1.26
   palmitoleoyl-CoA(4-) + fecosterol ⇌ CoA + fecosteryl palmitoleate  (erm)
   Genes: Q59Z52
   Evidence: PMID 10672016

9. acyl-CoA:sterol acyltransferase (palmitoleoyl-CoA:lanosterol), ER membrane, EC 2.3.1.26
   palmitoleoyl-CoA(4-) + lanosterol ⇌ CoA + lanosteryl palmitoleate  (erm)
   Genes: Q59Z52
   Evidence: PMID 10672016

10. acyl-CoA:sterol acyltransferase (palmitoleoyl-CoA:zymosterol), ER membrane, EC 2.3.1.26
   palmitoleoyl-CoA(4-) + zymosterol ⇌ CoA + zymosteryl palmitoleate  (erm)
   Genes: Q59Z52
   Evidence: PMID 10672016

11. C-s24 sterol reductase, EC 1.3.1.71
   ergosta-5,7,22,24(28)-tetraen-3beta-ol + H+ + NADPH → ergosterol + NADP(+)  (er)
   Genes: A0A1D8PJ25

12. lanosterol synthase, EC 5.4.99.7
   (S)-2,3-epoxysqualene → lanosterol  (cytosol)
   Genes: Q04782

13. cytochrome P450 lanosterol 14-alpha-demethylase (NADP), EC 1.14.13.70, 1.6.2.4
   2 H+ + lanosterol + 3 NADPH + 3 oxygen → 4,4-dimethyl-5alpha-cholesta-8,14,24-trien-3beta-ol + formate + 4 H2O + 3 NADP(+)  (cytosol)
   Genes: P10613 and A0A1D8PLR7
   Evidence: PMID 10622712

14. C-14 sterol reductase, EC 1.3.1.70
   4,4-dimethyl-5alpha-cholesta-8,14,24-trien-3beta-ol + H+ + NADPH → 14-demethyllanosterol + NADP(+)  (cytosol)
   Genes: A0A1D8PIC7

15. C-4 sterol methyl oxidase (4,4-dimethylzymosterol), EC 1.14.13.72
   14-demethyllanosterol [cytosol] + 5 H+ [cytosol] + 3 oxygen [cytosol] + 6 Ferrocytochrome b5 [erm] → 4beta-methylzymosterol-4alpha-carboxylic acid [cytosol] + 4 H2O [cytosol] + 6 Ferricytochrome b5 [erm]
   Genes: O59933
   Note: model.S(601,217) curated (PR #222)

16. C-3 sterol dehydrogenase (4-methylzymosterol), EC 1.1.1.170
   4beta-methylzymosterol-4alpha-carboxylic acid + NAD → 3-dehydro-4-methylzymosterol + CO2 + NADH  (cytosol)
   Genes: Q5A1B0
   Note: model.S(601,211) curated (PR #222)

17. C-3 sterol keto reductase (4-methylzymosterol), EC 1.1.1.270
   3-dehydro-4-methylzymosterol + H+ + NADPH → 4alpha-methylzymosterol + NADP(+)  (cytosol)
   Genes: Q5A888

18. C-4 methyl sterol oxidase, EC 1.14.13.72
   4alpha-methylzymosterol + H+ + NADPH + oxygen → H2O + NADP(+) + zymosterol intermediate 1a  (cytosol)
   Genes: O59933

19. C-3 sterol dehydrogenase, EC 1.1.1.170
   NADP(+) + zymosterol intermediate 1c → CO2 + NADPH + zymosterol intermediate 2  (cytosol)
   Genes: Q5A1B0
   Evidence: PMID 22194828
   Note: model.S(601,210) curated (PR #222)

20. C-3 sterol keto reductase (zymosterol), EC 1.1.1.270
   H+ + NADPH + zymosterol intermediate 2 → NADP(+) + zymosterol  (cytosol)
   Genes: Q5A888

21. S-adenosyl-methionine delta-24-sterol-c-methyltransferase, EC 2.1.1.41
   S-adenosyl-L-methionine + zymosterol → fecosterol + H+ + S-adenosyl-L-homocysteine  (cytosol)
   Genes: O74198

22. C-8 sterol isomerase, EC 5.-.-.-
   fecosterol → episterol  (cytosol)
   Genes: A0A1D8PCB9

23. C-5 sterol desaturase, EC 1.14.19.20
   episterol + H+ + NADPH + oxygen → ergosta-5,7,24(28)-trien-3beta-ol + 2 H2O + NADP(+)  (cytosol)
   Genes: Q59VG6

24. C-22 sterol desaturase (NADP), EC 1.14.19.41
   ergosta-5,7,24(28)-trien-3beta-ol + H+ + NADPH + oxygen → ergosta-5,7,22,24(28)-tetraen-3beta-ol + 2 H2O + NADP(+)  (cytosol)
   Genes: G1UB11

25. cholestenol delta-isomerase, lumped reaction
   oxygen + S-adenosyl-L-methionine + zymosterol → ergosta-5,7,22,24(28)-tetraen-3beta-ol + H+ + 2 H2O + S-adenosyl-L-homocysteine  (cytosol)

26. C-4 methyl sterol oxidase, EC 1.14.13.72
   H+ + NADPH + oxygen + zymosterol intermediate 1a → 2 H2O + NADP(+) + zymosterol intermediate 1b  (cytosol)
   Genes: O59933

27. C-4 methyl sterol oxidase, EC 1.14.13.72
   NADPH + oxygen + zymosterol intermediate 1b → H2O + NADP(+) + zymosterol intermediate 1c  (cytosol)
   Genes: O59933
   Evidence: PMID 22194828
   Note: model.S(601,216) curated (PR #222)

28. squalene epoxidase (NAD), EC 1.14.14.17
   H+ + NADH + oxygen + squalene → (S)-2,3-epoxysqualene + H2O + NAD  (er)
   Genes: Q92206
   Evidence: PMID 10622712

29. squalene epoxidase (NADP), EC 1.14.14.17
   H+ + NADPH + oxygen + squalene → (S)-2,3-epoxysqualene + H2O + NADP(+)  (er)
   Genes: Q92206
   Evidence: PMID 10622712

30. squalene synthase, EC 2.5.1.21
   2 farnesyl diphosphate + H+ + NADPH → 2 diphosphate + NADP(+) + squalene  (cytosol)
   Genes: A0A1D8PI71

31. ergosteryl ester hydrolase (16:1), lipid particle, EC 3.1.1.13
   ergosteryl palmitoleate + H2O → ergosterol + H+ + palmitoleate  (lp)
   Genes: A0A1D8PFN1 or A0A1D8PI33
   Evidence: PMID 16835446, 14640980

32. ergosteryl ester hydrolase (18:1), lipid particle, EC 3.1.1.13
   H2O + ergosteryl oleate → ergosterol + H+ + oleate  (lp)
   Genes: A0A1D8PFN1 or A0A1D8PI33
   Evidence: PMID 16835446, 14640980

33. episteryl ester hydrolase (16:1), lipid particle, EC 3.1.1.13
   H2O + episteryl palmitoleate → H+ + palmitoleate + episterol  (lp)
   Genes: A0A1D8PI33
   Evidence: PMID 16835446

34. episteryl ester hydrolase (18:1), lipid particle, EC 3.1.1.13
   H2O + episteryl oleate → H+ + oleate + episterol  (lp)
   Genes: A0A1D8PI33
   Evidence: PMID 16835446

35. fecosteryl ester hydrolase (16:1), lipid particle, EC 3.1.1.13
   H2O + fecosteryl palmitoleate → fecosterol + H+ + palmitoleate  (lp)
   Genes: A0A1D8PI33
   Evidence: PMID 16835446

36. fecosteryl ester hydrolase (18:1), lipid particle, EC 3.1.1.13
   H2O + fecosteryl oleate → fecosterol + H+ + oleate  (lp)
   Genes: A0A1D8PI33
   Evidence: PMID 16835446

37. lanosteryl ester hydrolase (16:1), lipid particle, EC 3.1.1.13
   H2O + lanosteryl palmitoleate → H+ + palmitoleate + lanosterol  (lp)
   Genes: A0A1D8PI33
   Evidence: PMID 16835446

38. lanosteryl ester hydrolase (18:1), lipid particle, EC 3.1.1.13
   H2O + lanosteryl oleate → H+ + oleate + lanosterol  (lp)
   Genes: A0A1D8PI33
   Evidence: PMID 16835446

39. zymosteryl ester hydrolase (16:1), lipid particle, EC 3.1.1.13
   H2O + zymosteryl palmitoleate → H+ + zymosterol + palmitoleate  (lp)
   Genes: A0A1D8PI33
   Evidence: PMID 16835446

40. zymosteryl ester hydrolase (18:1), lipid particle, EC 3.1.1.13
   H2O + zymosteryl oleate → H+ + zymosterol + oleate  (lp)
   Genes: A0A1D8PI33
   Evidence: PMID 16835446

41. zymosteryl ester hydrolase (16:1), cell envelope, EC 3.1.1.13
   H2O + zymosteryl palmitoleate → H+ + zymosterol + palmitoleate  (ce)
   Genes: A0A1D8PI33
   Evidence: PMID 15632184

42. zymosteryl ester hydrolase (18:1), cell envelope, EC 3.1.1.13
   H2O + zymosteryl oleate → H+ + zymosterol + oleate  (ce)
   Genes: A0A1D8PI33
   Evidence: PMID 15632184

Genes: Q59Z52, A0A1D8PIC7, G1UB11, Q5A1B0, Q5A888, O59933, Q59VG6, A0A1D8PCB9, A0A1D8PJ25, P10613, A0A1D8PLR7, Q04782, O74198, Q92206, A0A1D8PI71, A0A1D8PFN1, A0A1D8PI33